biotin biosynthesis from 8-amino-7-oxononanoate I in an organism or community that the file does not name
Subsystem of BY (cumbof/muODE), a genome-scale metabolic model of an organism or community that the file does not name. It holds 3 reactions and 2 genes.

1. S-Adenosyl-L-methionine:8-amino-7-oxononanoate aminotransferase, EC 2.6.1.62
   S-Adenosyl-L-methionine + 8-Amino-7-oxononanoate ⇌ 7-8-Diaminononanoate + S-Adenosyl-4-methylthio-2-oxobutanoate  (cytosol)
   Genes: CM170637_1_3459

2. 7,8-Diaminononanoate:carbon-dioxide cyclo-ligase, EC 6.3.3.3
   CO2 + ATP + 7-8-Diaminononanoate → Phosphate + 3 H+ + ADP + Dethiobiotin  (cytosol)
   Genes: CM170637_1_3455

3. Dethiobiotin:sulfur sulfurtransferase, EC 2.8.1.6
   2 S-Adenosyl-L-methionine + Dethiobiotin + 2 Reducedferredoxin + S → 2 L-Methionine + BIOT + 2 Oxidizedferredoxin + 2 5'-Deoxyadenosine  (cytosol)
   Genes: CM170637_1_3459

Genes: CM170637_1_3455, CM170637_1_3459